A KEGG organism pathway
Organism: Legionella pneumophila subsp. pneumophila HL06041035 (serogroup 1) (Prokaryotes > Bacteria > other Gammaproteobacteria > Legionella)
Genes are placed on KEGG's reference pathway by orthology. The organism may not use every step.

[Reactions]
- D-Glucose 1-phosphate <=> D-Glucose 6-phosphate (R08639, EC 5.4.2.2). Catalysed by phosphomannomutase / phosphoglucomutase: algC (LPV_2811).
- D-Glucose => D-Glucose 6-phosphate. ATP + D-Glucose <=> ADP + D-Glucose 6-phosphate (R00299, EC 2.7.1.2). Catalysed by glucokinase: glk (LPV_0520).
- alpha,alpha-Trehalose => D-Glucose. alpha,alpha-Trehalose + H2O <=> 2 D-Glucose (R00010, EC 3.2.1.28). Catalysed by alpha,alpha-trehalase: treF (LPV_2153).
- D-Glucose 6-phosphate <=> D-Fructose 6-phosphate (R00771, EC 5.3.1.9). Catalysed by glucose-6-phosphate isomerase: gpi (LPV_0885).
- Starch => D-Glucose. Starch + H2O <=> D-Glucose + Starch (R01790, EC 3.2.1.3). Catalysed by glucoamylase: LPV_0523.
- Starch <=> Dextrin + Maltose (R02112, EC 3.2.1.1). Catalysed by alpha-amylase: LPV_1932.
- Dextrin => D-Glucose. Dextrin + H2O <=> D-Glucose + Dextrin (R01791, EC 3.2.1.3). Catalysed by glucoamylase: LPV_0523.
- Maltodextrin => Maltose. Maltodextrin + H2O <=> Maltose (R11262, EC 3.2.1.1). Catalysed by alpha-amylase: LPV_1932.

The pathway described above: Starch and sucrose metabolism - Legionella pneumophila subsp. pneumophila HL06041035 (serogroup 1)
KEGG pathway lph00500
Class: Metabolism > Carbohydrate metabolism
